Metabolic pathways - Bacillus sp. WP8 (part 4 of 7)
KEGG pathway bacw01100
Organism: Bacillus sp. WP8 (Prokaryotes > Bacteria > Bacilli > Bacillus)
The steps and any description are KEGG's general ones. This genome's genes are matched to them by orthology.

Heme biosynthesis, plants and bacteria, glutamate => heme (module M00121, partly present):
(9) Protoporphyrinogen IX <=> Protoporphyrin. Protoporphyrinogen IX + 3 Oxygen <=> Protoporphyrin + 3 Hydrogen peroxide (R03222, EC 1.3.3.4). Catalysed by protoporphyrinogen/coproporphyrinogen III oxidase: QR42_05005.
(10) Protoporphyrin <=> Heme. Protoporphyrin + Fe2+ <=> Heme + 2 H+ (R00310, EC 4.98.1.1). Catalysed by protoporphyrin/coproporphyrin ferrochelatase: QR42_05000.

Riboflavin biosynthesis, plants and bacteria, GTP => riboflavin/FMN/FAD (module M00125, partly present):
(1) GTP <=> 2,5-Diamino-6-(5-phospho-D-ribosylamino)pyrimidin-4(3H)-one. GTP + 4 H2O <=> Formate + 2,5-Diamino-6-(5-phospho-D-ribosylamino)pyrimidin-4(3H)-one + 2 Orthophosphate (R00425, EC 3.5.4.25). Catalysed by GTP cyclohydrolase II: QR42_03645, QR42_17690.
(2) 2,5-Diamino-6-(5-phospho-D-ribosylamino)pyrimidin-4(3H)-one <=> 5-Amino-6-(5'-phosphoribosylamino)uracil. 2,5-Diamino-6-(5-phospho-D-ribosylamino)pyrimidin-4(3H)-one + H2O <=> 5-Amino-6-(5'-phosphoribosylamino)uracil + Ammonia (R03459, EC 3.5.4.26). Catalysed by diaminohydroxyphosphoribosylaminopyrimidine deaminase / 5-amino-6-(5-phosphoribosylamino)uracil reductase: QR42_03660, QR42_17695.
(3) 5-Amino-6-(5'-phosphoribosylamino)uracil <=> 5-Amino-6-(5'-phospho-D-ribitylamino)uracil. 5-Amino-6-(5'-phospho-D-ribitylamino)uracil + NADP+ <=> 5-Amino-6-(5'-phosphoribosylamino)uracil + NADPH + H+ (R03458, EC 1.1.1.193). Catalysed by diaminohydroxyphosphoribosylaminopyrimidine deaminase / 5-amino-6-(5-phosphoribosylamino)uracil reductase: QR42_03660, QR42_17695.
(4) 5-Amino-6-(5'-phospho-D-ribitylamino)uracil <=> 5-Amino-6-(1-D-ribitylamino)uracil. 5-Amino-6-(5'-phospho-D-ribitylamino)uracil + H2O <=> 5-Amino-6-(1-D-ribitylamino)uracil + Orthophosphate (R07280, EC 3.1.3.104). Catalysed by 5-amino-6-(5-phospho-D-ribitylamino)uracil phosphatase: QR42_02250, QR42_05375, QR42_16355.
(5) New starting compound: D-Ribulose 5-phosphate <=> L-3,4-Dihydroxybutan-2-one 4-phosphate. D-Ribulose 5-phosphate <=> L-3,4-Dihydroxybutan-2-one 4-phosphate + Formate (R07281, EC 4.1.99.12). Catalysed by 3,4-dihydroxy 2-butanone 4-phosphate synthase / GTP cyclohydrolase II: QR42_17690.
(6) 5-Amino-6-(1-D-ribitylamino)uracil + L-3,4-Dihydroxybutan-2-one 4-phosphate <=> 6,7-Dimethyl-8-(D-ribityl)lumazine. 5-Amino-6-(1-D-ribitylamino)uracil + L-3,4-Dihydroxybutan-2-one 4-phosphate <=> 6,7-Dimethyl-8-(D-ribityl)lumazine + 2 H2O + Orthophosphate (R04457, EC 2.5.1.78). Catalysed by 6,7-dimethyl-8-ribityllumazine synthase: ribH (QR42_10420).
(7) 6,7-Dimethyl-8-(D-ribityl)lumazine <=> Riboflavin. 2 6,7-Dimethyl-8-(D-ribityl)lumazine <=> Riboflavin + 5-Amino-6-(1-D-ribitylamino)uracil (R00066, EC 2.5.1.9). Catalysed by riboflavin synthase: QR42_10430.
(8) Riboflavin <=> FMN. ATP + Riboflavin <=> ADP + FMN (R00549, EC 2.7.1.26). Catalysed by riboflavin kinase / FMN adenylyltransferase: QR42_08065.
(9) FMN <=> FAD. ATP + FMN <=> Diphosphate + FAD (R00161, EC 2.7.7.2). Catalysed by riboflavin kinase / FMN adenylyltransferase: QR42_08065.

Lysine biosynthesis, succinyl-DAP pathway, aspartate => lysine (module M00016, partly present):
(1) L-Aspartate <=> 4-Phospho-L-aspartate. Reaction R00480 (QR42_02145, QR42_08115, QR42_12645), as in step 1 of module M00525.
(2) 4-Phospho-L-aspartate <=> L-Aspartate 4-semialdehyde. Reaction R02291 (QR42_08110), as in step 2 of module M00525.
(3) L-Aspartate 4-semialdehyde <=> (2S,4S)-4-Hydroxy-2,3,4,5-tetrahydrodipicolinate. Reaction R10147 (QR42_01810, QR42_08120), as in step 3 of module M00525.
(4) (2S,4S)-4-Hydroxy-2,3,4,5-tetrahydrodipicolinate <=> 2,3,4,5-Tetrahydrodipicolinate. Reaction R04198 (QR42_10040), as in step 4 of module M00525. Alternatively: Reaction R04199 (QR42_10040), as in step 4 of module M00525.
(5) 2,3,4,5-Tetrahydrodipicolinate <=> N-Succinyl-2-L-amino-6-oxoheptanedioate. Reaction R04365. No gene is listed for this step.
(6) N-Succinyl-2-L-amino-6-oxoheptanedioate <=> N-Succinyl-LL-2,6-diaminoheptanedioate. N-Succinyl-LL-2,6-diaminoheptanedioate + 2-Oxoglutarate <=> N-Succinyl-2-L-amino-6-oxoheptanedioate + L-Glutamate (R04475, EC 2.6.1.17). Catalysed by acetylornithine/N-succinyldiaminopimelate aminotransferase: argD.
(7) N-Succinyl-LL-2,6-diaminoheptanedioate <=> LL-2,6-Diaminoheptanedioate. N-Succinyl-LL-2,6-diaminoheptanedioate + H2O <=> Succinate + LL-2,6-Diaminoheptanedioate (R02734, EC 3.5.1.18). Catalysed by succinyl-diaminopimelate desuccinylase: QR42_13340.
(8) LL-2,6-Diaminoheptanedioate <=> meso-2,6-Diaminoheptanedioate. Reaction R02735 (QR42_14580), as in step 8 of module M00525.
(9) meso-2,6-Diaminoheptanedioate <=> L-Lysine. Reaction R00451 (QR42_10465), as in step 9 of module M00525.

Pimeloyl-ACP biosynthesis, BioC-BioH pathway, malonyl-ACP => pimeloyl-ACP (module M00572, partly present):
(1) Malonyl-[acyl-carrier protein] <=> Malonyl-[acp] methyl ester. Reaction R09543. No gene is listed for this step.
(2) Malonyl-[acp] methyl ester <=> 3-Ketoglutaryl-[acp] methyl ester. Malonyl-[acp] methyl ester + Malonyl-[acyl-carrier protein] <=> 3-Ketoglutaryl-[acp] methyl ester + CO2 + Acyl-carrier protein (R10115, EC 2.3.1.179). Catalysed by 3-oxoacyl-[acyl-carrier-protein] synthase II: QR42_01205, QR42_05480.
(3) 3-Ketoglutaryl-[acp] methyl ester <=> 3-Hydroxyglutaryl-[acp] methyl ester. 3-Ketoglutaryl-[acp] methyl ester + NADPH + H+ <=> 3-Hydroxyglutaryl-[acp] methyl ester + NADP+ (R10116, EC 1.1.1.100). Catalysed by 3-oxoacyl-[acyl-carrier protein] reductase: QR42_06090, QR42_06095, QR42_06590, QR42_07610, fabG.
(4) 3-Hydroxyglutaryl-[acp] methyl ester <=> Enoylglutaryl-[acp] methyl ester. 3-Hydroxyglutaryl-[acp] methyl ester <=> Enoylglutaryl-[acp] methyl ester + H2O (R10117, EC 4.2.1.59). Catalysed by 3-hydroxyacyl-[acyl-carrier-protein] dehydratase: QR42_16500.
(5) Enoylglutaryl-[acp] methyl ester <=> Glutaryl-[acp] methyl ester. Enoylglutaryl-[acp] methyl ester + NADPH + H+ <=> Glutaryl-[acp] methyl ester + NADP+ (R10118, EC 1.3.1.10). Catalysed by enoyl-[acyl-carrier protein] reductase I: QR42_05680.
(6) Glutaryl-[acp] methyl ester <=> 3-Ketopimeloyl-[acp] methyl ester. Glutaryl-[acp] methyl ester + Malonyl-[acyl-carrier protein] <=> 3-Ketopimeloyl-[acp] methyl ester + CO2 + Acyl-carrier protein (R10119, EC 2.3.1.179). Catalysed by 3-oxoacyl-[acyl-carrier-protein] synthase II: QR42_01205, QR42_05480.
(7) 3-Ketopimeloyl-[acp] methyl ester <=> 3-Hydroxypimeloyl-[acp] methyl ester. 3-Ketopimeloyl-[acp] methyl ester + NADPH + H+ <=> 3-Hydroxypimeloyl-[acp] methyl ester + NADP+ (R10120, EC 1.1.1.100). Catalysed by 3-oxoacyl-[acyl-carrier protein] reductase: QR42_06090, QR42_06095, QR42_06590, QR42_07610, fabG.
(8) 3-Hydroxypimeloyl-[acp] methyl ester <=> Enoylpimeloyl-[acp] methyl ester. 3-Hydroxypimeloyl-[acp] methyl ester <=> Enoylpimeloyl-[acp] methyl ester + H2O (R10121, EC 4.2.1.59). Catalysed by 3-hydroxyacyl-[acyl-carrier-protein] dehydratase: QR42_16500.
(9) Enoylpimeloyl-[acp] methyl ester <=> Pimeloyl-[acyl-carrier protein] methyl ester. Enoylpimeloyl-[acp] methyl ester + NADPH + H+ <=> Pimeloyl-[acyl-carrier protein] methyl ester + NADP+ (R10122, EC 1.3.1.10). Catalysed by enoyl-[acyl-carrier protein] reductase I: QR42_05680.
(10) Pimeloyl-[acyl-carrier protein] methyl ester <=> Pimeloyl-[acyl-carrier protein]. Reaction R09725. No gene is listed for this step.

Tryptophan biosynthesis, chorismate => tryptophan (module M00023, partly present):
(1) Chorismate <=> Anthranilate. Chorismate + Ammonia <=> Anthranilate + Pyruvate + H2O (R00985, EC 4.1.3.27). Catalysed by anthranilate synthase component I: QR42_10135. Alternatively: Chorismate + L-Glutamine <=> Anthranilate + Pyruvate + L-Glutamate (R00986, EC 4.1.3.27). Catalysed by anthranilate synthase component I: QR42_10135.
(2) Anthranilate <=> N-(5-Phospho-D-ribosyl)anthranilate. N-(5-Phospho-D-ribosyl)anthranilate + Diphosphate <=> Anthranilate + 5-Phospho-alpha-D-ribose 1-diphosphate (R01073, EC 2.4.2.18). Catalysed by anthranilate phosphoribosyltransferase: trpD (QR42_10130).
(3) N-(5-Phospho-D-ribosyl)anthranilate <=> 1-(2-Carboxyphenylamino)-1-deoxy-D-ribulose 5-phosphate (R03509, EC 5.3.1.24). Catalysed by phosphoribosylanthranilate isomerase: QR42_10120.
(4) 1-(2-Carboxyphenylamino)-1-deoxy-D-ribulose 5-phosphate <=> Indoleglycerol phosphate. 1-(2-Carboxyphenylamino)-1-deoxy-D-ribulose 5-phosphate <=> Indoleglycerol phosphate + CO2 + H2O (R03508, EC 4.1.1.48). Catalysed by indole-3-glycerol phosphate synthase: QR42_10125.
(5) Indoleglycerol phosphate <=> L-Tryptophan. L-Serine + Indoleglycerol phosphate <=> L-Tryptophan + D-Glyceraldehyde 3-phosphate + H2O (R02722, EC 4.2.1.20). Catalysed by tryptophan synthase alpha chain: QR42_10110; tryptophan synthase beta chain: QR42_10115.

De novo pyrimidine biosynthesis, glutamine (+ PRPP) => UMP (module M00051, partly present):
(1) L-Glutamine <=> Carbamoyl phosphate. 2 ATP + L-Glutamine + HCO3- + H2O <=> 2 ADP + Orthophosphate + L-Glutamate + Carbamoyl phosphate (R00575, EC 6.3.5.5). Catalysed by carbamoyl-phosphate synthase large subunit: QR42_05425, QR42_07415; carbamoyl-phosphate synthase small subunit: QR42_05420, QR42_07410.
(2) Carbamoyl phosphate <=> N-Carbamoyl-L-aspartate. Carbamoyl phosphate + L-Aspartate <=> Orthophosphate + N-Carbamoyl-L-aspartate (R01397, EC 2.1.3.2). Catalysed by aspartate carbamoyltransferase catalytic subunit: QR42_07400.
(3) N-Carbamoyl-L-aspartate <=> (S)-Dihydroorotate. (S)-Dihydroorotate + H2O <=> N-Carbamoyl-L-aspartate (R01993, EC 3.5.2.3). Catalysed by dihydroorotase: QR42_07405, QR42_17315.
(4) (S)-Dihydroorotate <=> Orotate. (S)-Dihydroorotate + NAD+ <=> Orotate + H+ + NADH (R01869, EC 1.3.1.14). Catalysed by dihydroorotate dehydrogenase electron transfer subunit: QR42_07420; dihydroorotate dehydrogenase (NAD+) catalytic subunit: QR42_07425.
(5) Orotate + 5-Phospho-alpha-D-ribose 1-diphosphate <=> Orotidine 5'-phosphate. Orotidine 5'-phosphate + Diphosphate <=> Orotate + 5-Phospho-alpha-D-ribose 1-diphosphate (R01870, EC 2.4.2.10). Catalysed by orotate phosphoribosyltransferase: QR42_07435.
(6) Orotidine 5'-phosphate <=> UMP. Orotidine 5'-phosphate <=> UMP + CO2 (R00965, EC 4.1.1.23). Catalysed by orotidine-5'-phosphate decarboxylase: QR42_07430.

Leucine degradation, leucine => acetoacetate + acetyl-CoA (module M00036, partly present):
(1) L-Leucine <=> 4-Methyl-2-oxopentanoate. L-Leucine + 2-Oxoglutarate <=> 4-Methyl-2-oxopentanoate + L-Glutamate (R01090, EC 2.6.1.42). Catalysed by branched-chain amino acid aminotransferase: QR42_12510, QR42_17535.
(2) 4-Methyl-2-oxopentanoate + Enzyme N6-(lipoyl)lysine => [Dihydrolipoyllysine-residue (2-methylpropanoyl)transferase] S-(3-methylbutanoyl)dihydrolipoyllysine. 4-Methyl-2-oxopentanoate + Thiamin diphosphate <=> 3-Methyl-1-hydroxybutyl-ThPP + CO2 (R07601, EC 1.2.4.4). Catalysed by 2-oxoisovalerate dehydrogenase E1 component subunit alpha: QR42_10840; 2-oxoisovalerate dehydrogenase E1 component subunit beta: QR42_10835. Then: 3-Methyl-1-hydroxybutyl-ThPP + Enzyme N6-(lipoyl)lysine <=> [Dihydrolipoyllysine-residue (2-methylpropanoyl)transferase] S-(3-methylbutanoyl)dihydrolipoyllysine + Thiamin diphosphate (R07602, EC 1.2.4.4). Catalysed by 2-oxoisovalerate dehydrogenase E1 component subunit alpha: QR42_10840; 2-oxoisovalerate dehydrogenase E1 component subunit beta: QR42_10835.
(3) [Dihydrolipoyllysine-residue (2-methylpropanoyl)transferase] S-(3-methylbutanoyl)dihydrolipoyllysine <=> 3-Methylbutanoyl-CoA + Enzyme N6-(dihydrolipoyl)lysine. 3-Methylbutanoyl-CoA + Enzyme N6-(dihydrolipoyl)lysine <=> CoA + [Dihydrolipoyllysine-residue (2-methylpropanoyl)transferase] S-(3-methylbutanoyl)dihydrolipoyllysine (R04097, EC 2.3.1.168). Catalysed by 2-oxoisovalerate dehydrogenase E2 component (dihydrolipoyl transacylase): QR42_10830.
(4) Enzyme N6-(dihydrolipoyl)lysine <=> Enzyme N6-(lipoyl)lysine. Reaction R07618 (acoL, QR42_05890, QR42_06085, QR42_06935, QR42_10845), as in step 6 of module M00009.
(5) From the product of step 3: 3-Methylbutanoyl-CoA <=> 3-Methylcrotonyl-CoA. Reaction R04095. No gene is listed for this step.
(6) 3-Methylcrotonyl-CoA <=> 3-Methylglutaconyl-CoA. Reaction R04138. No gene is listed for this step.
(7) 3-Methylglutaconyl-CoA <=> (S)-3-Hydroxy-3-methylglutaryl-CoA. Reaction R02085. No gene is listed for this step.
(8) (S)-3-Hydroxy-3-methylglutaryl-CoA <=> Acetoacetate. (S)-3-Hydroxy-3-methylglutaryl-CoA <=> Acetyl-CoA + Acetoacetate (R01360, EC 4.1.3.4). Catalysed by hydroxymethylglutaryl-CoA lyase: QR42_09075.

Pyrimidine deoxyribonucleotide biosynthesis, UDP => dTTP (module M00938, partly present):
(1) UDP <=> dUDP. Reaction R02018 (QR42_08365, QR42_08370), as in step 7 of module M00053.
(2) dUDP <=> dUTP. Reaction R02331 (QR42_10160), as in step 8 of module M00053.
(3) dUTP <=> dUMP. Reaction R02100. No gene is listed for this step.
(4) dUMP <=> dTMP. dUMP + 5,10-Methylenetetrahydrofolate <=> Dihydrofolate + dTMP (R02101, EC 2.1.1.45). Catalysed by thymidylate synthase: QR42_09740.
(5) dTMP <=> dTDP. ATP + dTMP <=> ADP + dTDP (R02094, EC 2.7.4.9). Catalysed by dTMP kinase: QR42_00205.
(6) dTDP <=> dTTP. ATP + dTDP <=> ADP + dTTP (R02093, EC 2.7.4.6). Catalysed by nucleoside-diphosphate kinase: QR42_10160.

Glucuronate degradation, glucuronate => pyruvate + glyceraldehyde-3P (module M00061, partly present):
(1) D-Glucuronate <=> D-Fructuronate (R01482, EC 5.3.1.12). Catalysed by glucuronate isomerase: QR42_15075.
(2) D-Fructuronate <=> D-Mannonate. Reaction R02454. No gene is listed for this step.
(3) D-Mannonate <=> 2-Dehydro-3-deoxy-D-gluconate. D-Mannonate <=> 2-Dehydro-3-deoxy-D-gluconate + H2O (R05606, EC 4.2.1.8). Catalysed by mannonate dehydratase: QR42_02055.
(4) 2-Dehydro-3-deoxy-D-gluconate <=> 2-Dehydro-3-deoxy-6-phospho-D-gluconate. Reaction R01541 (QR42_16305), as in step 4 of module M00631.
(5) 2-Dehydro-3-deoxy-6-phospho-D-gluconate <=> Pyruvate + D-Glyceraldehyde 3-phosphate. Reaction R05605 (QR42_16300), as in step 5 of module M00631.

Adenine ribonucleotide degradation, AMP => Urate (module M00958, partly present):
(1) AMP <=> IMP. Reaction R00181. No gene is listed for this step.
(2) IMP <=> Inosine. IMP + H2O <=> Inosine + Orthophosphate (R01126, EC 3.1.3.5). Catalysed by 2',3'-cyclic-nucleotide 2'-phosphodiesterase / 3'-nucleotidase / 5'-nucleotidase: cpdB (QR42_03795).
(3) From the substrate of step 1: AMP <=> Adenosine. AMP + H2O <=> Adenosine + Orthophosphate (R00183, EC 3.1.3.5). Catalysed by 2',3'-cyclic-nucleotide 2'-phosphodiesterase / 3'-nucleotidase / 5'-nucleotidase: cpdB.
(4) Adenosine <=> Inosine. Adenosine + H2O <=> Inosine + Ammonia (R01560, EC 3.5.4.4). Catalysed by purine-nucleoside/S-methyl-5'-thioadenosine phosphorylase / adenosine deaminase: QR42_07340.
(5) Inosine <=> Hypoxanthine. Inosine + Orthophosphate <=> Hypoxanthine + alpha-D-Ribose 1-phosphate (R01863, EC 2.4.2.1). Catalysed by purine-nucleoside phosphorylase: QR42_10525; purine-nucleoside phosphorylase: QR42_09585; purine-nucleoside/S-methyl-5'-thioadenosine phosphorylase / adenosine deaminase: QR42_07340.
(6) Hypoxanthine <=> Xanthine. Reaction R01768 or R01769. No gene is listed for this step.
(7) Xanthine <=> Urate. Reaction R02103 or R02107. No gene is listed for this step.

Phenylalanine biosynthesis, chorismate => phenylpyruvate => phenylalanine (module M00024, partly present):
(1) Chorismate <=> Prephenate (R01715, EC 5.4.99.5). Catalysed by chorismate mutase: QR42_10140; chorismate mutase: QR42_12300; 3-deoxy-7-phosphoheptulonate synthase / chorismate mutase: QR42_13220.
(2) Prephenate <=> Phenylpyruvate. Prephenate <=> Phenylpyruvate + H2O + CO2 (R01373, EC 4.2.1.51). Catalysed by prephenate dehydratase: QR42_12295.
(3) Phenylpyruvate <=> L-Phenylalanine. L-Phenylalanine + 2-Oxoglutarate <=> Phenylpyruvate + L-Glutamate (R00694, EC 2.6.1.9). Catalysed by histidinol-phosphate aminotransferase: QR42_10105.

Tyrosine biosynthesis, chorismate => HPP => tyrosine (module M00025, partly present):
(1) Chorismate <=> Prephenate. Reaction R01715 (QR42_10140, QR42_12300, QR42_13220), as in step 1 of module M00024.
(2) Prephenate <=> 3-(4-Hydroxyphenyl)pyruvate. Prephenate + NAD+ <=> 3-(4-Hydroxyphenyl)pyruvate + CO2 + NADH + H+ (R01728, EC 1.3.1.12). Catalysed by prephenate dehydrogenase: QR42_10100.
(3) 3-(4-Hydroxyphenyl)pyruvate <=> L-Tyrosine. L-Tyrosine + 2-Oxoglutarate <=> 3-(4-Hydroxyphenyl)pyruvate + L-Glutamate (R00734, EC 2.6.1.9). Catalysed by histidinol-phosphate aminotransferase: QR42_10105.

GABA (gamma-Aminobutyrate) shunt (module M00027, partly present):
(1) L-Glutamate <=> 4-Aminobutanoate. Reaction R00261. No gene is listed for this step.
(2) 4-Aminobutanoate <=> Succinate semialdehyde. 4-Aminobutanoate + 2-Oxoglutarate <=> Succinate semialdehyde + L-Glutamate (R01648, EC 2.6.1.19). Catalysed by 4-aminobutyrate aminotransferase / (S)-3-amino-2-methylpropionate transaminase / 5-aminovalerate transaminase: QR42_02175, QR42_02355.
(3) Succinate semialdehyde <=> Succinate. Succinate semialdehyde + NAD+ + H2O <=> Succinate + NADH + H+ (R00713, EC 1.2.1.16). Catalysed by succinate-semialdehyde dehydrogenase / glutarate-semialdehyde dehydrogenase: gabD (QR42_02185). Alternatively: Succinate semialdehyde + NADP+ + H2O <=> Succinate + NADPH + H+ (R00714, EC 1.2.1.16, 1.2.1.79). Catalysed by succinate-semialdehyde dehydrogenase / glutarate-semialdehyde dehydrogenase: gabD.

Isoleucine biosynthesis, pyruvate => 2-oxobutanoate (module M00535, partly present):
(1) Pyruvate <=> (R)-2-Methylmalate. Reaction R07399. No gene is listed for this step.
(2) (R)-2-Methylmalate <=> 2-Methylmaleate. (R)-2-Methylmalate <=> 2-Methylmaleate + H2O (R03896, EC 4.2.1.35). Catalysed by 3-isopropylmalate/(R)-2-methylmalate dehydratase large subunit: QR42_12480; 3-isopropylmalate/(R)-2-methylmalate dehydratase small subunit: QR42_12475.
(3) 2-Methylmaleate <=> D-erythro-3-Methylmalate. 2-Methylmaleate + H2O <=> D-erythro-3-Methylmalate (R03898, EC 4.2.1.35). Catalysed by 3-isopropylmalate/(R)-2-methylmalate dehydratase large subunit: QR42_12480; 3-isopropylmalate/(R)-2-methylmalate dehydratase small subunit: QR42_12475.
(4) D-erythro-3-Methylmalate <=> 2-Oxobutanoate. 2-Oxobutanoate + CO2 + NADH + H+ <=> D-erythro-3-Methylmalate + NAD+ (R00994, EC 1.1.1.85). Catalysed by 3-isopropylmalate dehydrogenase: QR42_12485.

Guanine ribonucleotide degradation, GMP => Urate (module M00959, partly present):
(1) GMP <=> Guanosine. GMP + H2O <=> Guanosine + Orthophosphate (R01227, EC 3.1.3.5). Catalysed by 2',3'-cyclic-nucleotide 2'-phosphodiesterase / 3'-nucleotidase / 5'-nucleotidase: cpdB.
(2) Guanosine <=> Guanine. Guanosine + Orthophosphate <=> Guanine + alpha-D-Ribose 1-phosphate (R02147, EC 2.4.2.1). Catalysed by purine-nucleoside phosphorylase: QR42_10525; purine-nucleoside phosphorylase: QR42_09585; purine-nucleoside/S-methyl-5'-thioadenosine phosphorylase / adenosine deaminase: QR42_07340.
(3) Guanine <=> Xanthine. Guanine + H2O <=> Xanthine + Ammonia (R01676, EC 3.5.4.3). Catalysed by guanine deaminase: QR42_06265.
(4) Xanthine <=> Urate. Reaction R02103 or R02107. No gene is listed for this step.

Acylglycerol degradation (module M00098, partly present):
(1) Triacylglycerol <=> 1,2-Diacyl-sn-glycerol. Triacylglycerol + H2O <=> 1,2-Diacyl-sn-glycerol + Fatty acid (R02250, EC 3.1.1.3). Catalysed by triacylglycerol lipase: QR42_13180.
(2) 1,2-Diacyl-sn-glycerol <=> 1-Acylglycerol. 1,2-Diacyl-sn-glycerol + H2O <=> 1-Acylglycerol + Fatty acid (R02687, EC 3.1.1.3). Catalysed by triacylglycerol lipase: QR42_13180.
(3) 1-Acylglycerol <=> Glycerol. Reaction R01351. No gene is listed for this step.

CDP-Abe biosynthesis, Glc-1P => CDP-Abe (module M01030, partly present):
(1) D-Glucose 1-phosphate <=> CDP-glucose. CTP + D-Glucose 1-phosphate <=> Diphosphate + CDP-glucose (R00956, EC 2.7.7.33). Catalysed by glucose-1-phosphate cytidylyltransferase: QR42_03505.
(2) CDP-glucose <=> CDP-4-dehydro-6-deoxy-D-glucose. CDP-glucose <=> CDP-4-dehydro-6-deoxy-D-glucose + H2O (R02426, EC 4.2.1.45). Catalysed by CDP-glucose 4,6-dehydratase: QR42_03510.
(3) CDP-4-dehydro-6-deoxy-D-glucose <=> CDP-4-dehydro-3,6-dideoxy-D-glucose. Reaction R03391 or R03392. No gene is listed for this step.
(4) CDP-4-dehydro-3,6-dideoxy-D-glucose <=> CDP-abequose. Reaction R08711. No gene is listed for this step.

Further reactions:
Propenoyl-CoA <=> Propanoyl-CoA. Propanoyl-CoA + NADP+ <=> Propenoyl-CoA + NADPH + H+ (R00919, EC 1.3.1.-). Catalysed by acrylyl-CoA reductase (NADPH): QR42_05780.
Propanoyl-CoA <=> (S)-Methylmalonyl-CoA. ATP + Propanoyl-CoA + HCO3- <=> ADP + Orthophosphate + (S)-Methylmalonyl-CoA (R01859, EC 6.4.1.3). Catalysed by propionyl-CoA carboxylase beta subunit: QR42_10780.
(S)-Methylmalonyl-CoA <=> (R)-Methylmalonyl-CoA. (R)-Methylmalonyl-CoA <=> (S)-Methylmalonyl-CoA (R02765, EC 5.1.99.1). Catalysed by methylmalonyl-CoA/ethylmalonyl-CoA epimerase: QR42_10785.
trans,trans-Farnesyl diphosphate <=> Presqualene diphosphate. 2 trans,trans-Farnesyl diphosphate <=> Diphosphate + Presqualene diphosphate (R00702, EC 2.5.1.96). Catalysed by 4,4'-diapophytoene synthase: QR42_05250.
Catechol <=> 2-Hydroxymuconate semialdehyde. Catechol + Oxygen <=> 2-Hydroxymuconate semialdehyde (R00816, EC 1.13.11.2). Catalysed by catechol 2,3-dioxygenase: QR42_17685.
2-Hydroxymuconate <=> gamma-Oxalocrotonate (R03966, EC 5.3.2.6). Catalysed by 4-oxalocrotonate tautomerase: QR42_16980.
4-Methylcatechol <=> 2-Hydroxy-5-methyl-cis,cis-muconic semialdehyde. 4-Methylcatechol + Oxygen <=> 2-Hydroxy-5-methyl-cis,cis-muconic semialdehyde (R05295, EC 1.13.11.2). Catalysed by catechol 2,3-dioxygenase: QR42_17685.
2-Hydroxy-5-methyl-cis,cis-muconate <=> 2-Oxo-5-methyl-cis-muconate (R05389, EC 5.3.2.6). Catalysed by 4-oxalocrotonate tautomerase: QR42_16980.
3-Oxo-OPC8-CoA <=> OPC6-CoA. OPC6-CoA + Acetyl-CoA <=> CoA + 3-Oxo-OPC8-CoA (R07891, EC 2.3.1.16). Catalysed by acetyl-CoA acyltransferase: QR42_14895.
3-Oxo-OPC6-CoA <=> OPC4-CoA. OPC4-CoA + Acetyl-CoA <=> CoA + 3-Oxo-OPC6-CoA (R07895, EC 2.3.1.16). Catalysed by acetyl-CoA acyltransferase: QR42_14895.
3-Oxo-OPC4-CoA <=> (+)-7-Isojasmonic acid CoA. (+)-7-Isojasmonic acid CoA + Acetyl-CoA <=> CoA + 3-Oxo-OPC4-CoA (R07899, EC 2.3.1.16). Catalysed by acetyl-CoA acyltransferase: QR42_14895.
Pyruvate <=> Oxaloacetate. ATP + Pyruvate + HCO3- <=> ADP + Orthophosphate + Oxaloacetate (R00344, EC 6.4.1.1). Catalysed by pyruvate carboxylase: QR42_07050.
(2S)-Ethylmalonyl-CoA <=> (2R)-Ethylmalonyl-CoA (R09979, EC 5.1.99.1). Catalysed by methylmalonyl-CoA/ethylmalonyl-CoA epimerase: QR42_10785.
2-Oxoglutarate <=> L-Glutamate. L-Glutamate + NADP+ + H2O <=> 2-Oxoglutarate + Ammonia + NADPH + H+ (R00248, EC 1.4.1.13, 1.4.1.4). Catalysed by glutamate dehydrogenase (NADP+): QR42_17585; glutamate synthase (NADPH) large chain: QR42_09245; glutamate synthase (NADPH) small chain: QR42_09240.
D-Erythrose 4-phosphate + Glycerone phosphate <=> Sedoheptulose 1,7-bisphosphate. Sedoheptulose 1,7-bisphosphate <=> Glycerone phosphate + D-Erythrose 4-phosphate (R01829, EC 4.1.2.13). Catalysed by fructose-bisphosphate aldolase, class II: QR42_16840.
15-cis-Phytoene <=> all-trans-Phytofluene. 15-cis-Phytoene + Acceptor <=> all-trans-Phytofluene + Reduced acceptor (R09692, EC 1.3.99.28, 1.3.99.29, 1.3.99.31). Catalysed by phytoene desaturase: QR42_05245.
all-trans-Phytofluene <=> all-trans-zeta-Carotene. all-trans-Phytofluene + Acceptor <=> all-trans-zeta-Carotene + Reduced acceptor (R04787, EC 1.3.99.28, 1.3.99.29, 1.3.99.31). Catalysed by phytoene desaturase: QR42_05245.
all-trans-zeta-Carotene <=> all-trans-Neurosporene. all-trans-zeta-Carotene + Reduced acceptor + Oxygen <=> all-trans-Neurosporene + 2 H2O + Acceptor (R04798, EC 1.3.99.26, 1.3.99.28, 1.3.99.31). Catalysed by phytoene desaturase: QR42_05245.
all-trans-Neurosporene <=> Lycopene. all-trans-Neurosporene + Reduced acceptor + Oxygen <=> Lycopene + Acceptor + 2 H2O (R04800, EC 1.3.99.26, 1.3.99.31). Catalysed by phytoene desaturase: QR42_05245.
5-Aminopentanoate <=> 5-Oxopentanoate. 5-Aminopentanoate + 2-Oxoglutarate <=> 5-Oxopentanoate + L-Glutamate (R02274, EC 2.6.1.48). Catalysed by 4-aminobutyrate aminotransferase / (S)-3-amino-2-methylpropionate transaminase / 5-aminovalerate transaminase: QR42_02175, QR42_02355.
5-Oxopentanoate <=> Glutarate. 5-Oxopentanoate + NAD+ + H2O <=> Glutarate + NADH + H+ (R02401, EC 1.2.1.20). Catalysed by succinate-semialdehyde dehydrogenase / glutarate-semialdehyde dehydrogenase: gabD.
Hydroxypyruvate <=> D-Glycerate. D-Glycerate + NAD+ <=> Hydroxypyruvate + NADH + H+ (R01388, EC 1.1.1.26, 1.1.1.81). Catalysed by glyoxylate reductase: QR42_14630; glyoxylate/hydroxypyruvate/2-ketogluconate reductase: QR42_15655.
D-Glycerate <=> 2-Phospho-D-glycerate. D-Glycerate + ATP <=> 2-Phospho-D-glycerate + ADP (R08572, EC 2.7.1.165). Catalysed by glycerate 2-kinase: QR42_18115.
Glycolate + Oxygen <=> Glyoxylate + Hydrogen peroxide (R00475, EC 1.1.3.15). Catalysed by glycolate dehydrogenase FAD-linked subunit: QR42_09125; glycolate dehydrogenase iron-sulfur subunit: QR42_09130.
Hydroxypyruvate <=> D-Glycerate. D-Glycerate + NADP+ <=> Hydroxypyruvate + NADPH + H+ (R01392, EC 1.1.1.79, 1.1.1.81). Catalysed by glyoxylate/hydroxypyruvate/2-ketogluconate reductase: QR42_15655.
Uridine <=> alpha-D-Ribose 1-phosphate. Uridine + Orthophosphate <=> Uracil + alpha-D-Ribose 1-phosphate (R01876, EC 2.4.2.2). Catalysed by pyrimidine-nucleoside phosphorylase: deoA (QR42_17925).
2-Methoxy-6-all-trans-polyprenyl-1,4-benzoquinol <=> 5-Methoxy-2-methyl-3-(all-trans-polyprenyl)benzene-1,4-diol. S-Adenosyl-L-methionine + 2-Methoxy-6-all-trans-polyprenyl-1,4-benzoquinol <=> S-Adenosyl-L-homocysteine + 5-Methoxy-2-methyl-3-(all-trans-polyprenyl)benzene-1,4-diol (R09737, EC 2.1.1.201). Catalysed by demethylmenaquinone methyltransferase / 2-methoxy-6-polyprenyl-1,4-benzoquinol methylase: QR42_10170.
UDP-glucose <=> UDP-glucuronate. UDP-glucose + H2O + 2 NAD+ <=> UDP-glucuronate + 2 NADH + 2 H+ (R00286, EC 1.1.1.22). Catalysed by UDPglucose 6-dehydrogenase: QR42_16125, QR42_16460.
Xylitol <=> D-Xylulose. Xylitol + NAD+ <=> D-Xylulose + NADH + H+ (R01896, EC 1.1.1.14). Catalysed by L-iditol 2-dehydrogenase: QR42_06065.
D-Xylulose <=> D-Xylulose 5-phosphate. ATP + D-Xylulose <=> ADP + D-Xylulose 5-phosphate (R01639, EC 2.7.1.17). Catalysed by xylulokinase: QR42_09305.
Cob(II)yrinate a,c diamide <=> Adenosyl cobyrinate a,c diamide. 2 ATP + 2 Cob(II)yrinate a,c diamide + [Reduced NADPH---hemoprotein reductase] <=> 2 Triphosphate + 2 Adenosyl cobyrinate a,c diamide + [Oxidized NADPH---hemoprotein reductase] (R12184, EC 2.5.1.17). Catalysed by cob(I)alamin adenosyltransferase: QR42_15030.
4-Methylbenzyl alcohol <=> p-Tolualdehyde. 4-Methylbenzyl alcohol + NAD+ <=> p-Tolualdehyde + NADH + H+ (R05282, EC 1.1.1.90). Catalysed by aryl-alcohol dehydrogenase: QR42_05935.
2-Methylbenzyl alcohol <=> 2-Methylbenzaldehyde. 2-Methylbenzyl alcohol + NAD+ <=> 2-Methylbenzaldehyde + NADH + H+ (R05348, EC 1.1.1.90). Catalysed by aryl-alcohol dehydrogenase: QR42_05935.
3-Methylbenzyl alcohol <=> 3-Methylbenzaldehyde. 3-Methylbenzyl alcohol + NAD+ <=> 3-Methylbenzaldehyde + NADH + H+ (R05347, EC 1.1.1.90). Catalysed by aryl-alcohol dehydrogenase: QR42_05935.
(3S)-3-Hydroxyadipyl-CoA <=> 3-Oxoadipyl-CoA. (3S)-3-Hydroxyadipyl-CoA + NAD+ <=> 3-Oxoadipyl-CoA + NADH + H+ (R06941, EC 1.1.1.157). Catalysed by 3-hydroxybutyryl-CoA dehydrogenase: QR42_16880.
3-Oxoadipyl-CoA <=> Succinyl-CoA. Succinyl-CoA + Acetyl-CoA <=> CoA + 3-Oxoadipyl-CoA (R00829, EC 2.3.1.16). Catalysed by acetyl-CoA acyltransferase: QR42_14895.
D-Fructose 6-phosphate <=> D-Mannose 6-phosphate. D-Mannose 6-phosphate <=> D-Fructose 6-phosphate (R00772, EC 5.3.1.8). Catalysed by mannose-6-phosphate isomerase: QR42_16260.
N-Acetyl-L-citrulline <=> L-Citrulline. N-Acetyl-L-citrulline + H2O <=> Acetate + L-Citrulline (R09107, EC 3.5.1.16). Catalysed by acetylornithine deacetylase: QR42_03310.
Anthraniloyl-CoA <=> 2-Methylquinolin-4-ol. Anthraniloyl-CoA + 2 Malonyl-CoA <=> 2-Methylquinolin-4-ol + 3 CO2 + 3 CoA (R12049, EC 2.3.1.-). Catalysed by acyl carrier protein: QR42_07615.
Indoleglycerol phosphate <=> Indole. Indoleglycerol phosphate <=> Indole + D-Glyceraldehyde 3-phosphate (R02340, EC 4.2.1.20). Catalysed by tryptophan synthase alpha chain: QR42_10110; tryptophan synthase beta chain: QR42_10115.
Acetate <=> Acetyl-CoA. ATP + Acetate + CoA <=> AMP + Diphosphate + Acetyl-CoA (R00235, EC 6.2.1.1). Catalysed by acetyl-CoA synthetase: QR42_09060, QR42_13115, QR42_13195.
5,10-Methylenetetrahydrofolate <=> 5-Methyltetrahydrofolate. 5-Methyltetrahydrofolate + NAD+ <=> 5,10-Methylenetetrahydrofolate + NADH + H+ (R07168, EC 1.5.1.54). Catalysed by methionine synthase / methylenetetrahydrofolate reductase (NADH): QR42_05325.
2-Oxo-3-hydroxy-4-phosphobutanoate <=> O-Phospho-4-hydroxy-L-threonine. O-Phospho-4-hydroxy-L-threonine + 2-Oxoglutarate <=> 2-Oxo-3-hydroxy-4-phosphobutanoate + L-Glutamate (R05085, EC 2.6.1.52). Catalysed by phosphoserine aminotransferase: QR42_04950.
L-4-Hydroxyphenylglycine + L-Arginine + L-Serine <=> Nocardicin G. 5 ATP + 3 L-4-Hydroxyphenylglycine + L-Arginine + L-Serine + H2O <=> 5 AMP + 5 Diphosphate + Nocardicin G + L-4-Hydroxyphenylglycyl-L-arginine (R10880). Catalysed by MbtH protein: QR42_18510.
Thiamin monophosphate <=> Thiamine. Thiamin monophosphate + H2O <=> Thiamine + Orthophosphate (R02135, EC 3.1.3.1, 3.1.3.100). Catalysed by alkaline phosphatase: QR42_04665; ribosome biogenesis GTPase / thiamine phosphate phosphatase: QR42_07545.
Thiamine <=> Thiamin diphosphate. ATP + Thiamine <=> AMP + Thiamin diphosphate (R00619, EC 2.7.6.2). Catalysed by thiamine pyrophosphokinase: QR42_07555.
2-trans,6-trans-Farnesal <=> Farnesoic acid. 2-trans,6-trans-Farnesal + NAD+ + H2O <=> Farnesoic acid + NADH + H+ (R08146, EC 1.2.1.3). Catalysed by aldehyde dehydrogenase (NAD+): QR42_09040, QR42_09450, QR42_17275.
Dethiobiotin <=> Biotin. Dethiobiotin + Sulfur donor + 2 S-Adenosyl-L-methionine + 2 e- + 2 H+ <=> Biotin + 2 L-Methionine + 2 5'-Deoxyadenosine (R01078, EC 2.8.1.6). Catalysed by biotin synthase: QR42_14120.
L-Threonine <=> 2-Oxobutanoate. L-Threonine <=> 2-Oxobutanoate + Ammonia (R00996, EC 4.3.1.19). Catalysed by threonine dehydratase: QR42_09715.
7,8-Dihydroneopterin 3'-triphosphate <=> 6-Pyruvoyltetrahydropterin. 7,8-Dihydroneopterin 3'-triphosphate <=> 6-Pyruvoyltetrahydropterin + Triphosphate (R04286, EC 4.2.3.12). Catalysed by 6-pyruvoyltetrahydropterin/6-carboxytetrahydropterin synthase: QR42_02370, QR42_06485.
Ammonia <=> L-Glutamine. ATP + L-Glutamate + Ammonia <=> ADP + Orthophosphate + L-Glutamine (R00253, EC 6.3.1.2). Catalysed by glutamine synthetase: QR42_08405.
(2R)-3-Sulfolactate <=> 3-Sulfopyruvate. (2R)-3-Sulfolactate + NAD+ <=> 3-Sulfopyruvate + NADH + H+ (R07136, EC 1.1.1.37). Catalysed by malate dehydrogenase: QR42_12885.
L-Arginine <=> L-Ornithine + Urea. L-Arginine + H2O <=> L-Ornithine + Urea (R00551, EC 3.5.3.1). Catalysed by arginase: QR42_01040.
L-Aspartate 4-semialdehyde <=> L-2,4-Diaminobutanoate. L-Glutamate + L-Aspartate 4-semialdehyde <=> 2-Oxoglutarate + L-2,4-Diaminobutanoate (R06977, EC 2.6.1.76). Catalysed by diaminobutyrate-2-oxoglutarate transaminase: QR42_05285.
Propanoyl-CoA <=> Propenoyl-CoA. Electron-transferring flavoprotein + Propanoyl-CoA <=> Reduced electron-transferring flavoprotein + Propenoyl-CoA (R04432, EC 1.3.8.1). Catalysed by butyryl-CoA dehydrogenase: QR42_16870.
